A KEGG organism pathway
Organism: Escherichia coli O17:K52:H18 UMN026 (ExPEC) (Prokaryotes > Bacteria > Enterobacteria > Escherichia)
The steps and any description are KEGG's general ones. This genome's genes are matched to them by orthology.

## Reaction sequence 1
(1) Pyruvate + Thiamin diphosphate => 2-(alpha-Hydroxyethyl)thiamine diphosphate. Pyruvate + Thiamin diphosphate <=> 2-(alpha-Hydroxyethyl)thiamine diphosphate + CO2 (R00014, EC 1.2.4.1). Catalysed by pyruvate dehydrogenase E1 component: aceE (ECUMN_0111).
(2) 2-(alpha-Hydroxyethyl)thiamine diphosphate + Enzyme N6-(lipoyl)lysine <=> [Dihydrolipoyllysine-residue acetyltransferase] S-acetyldihydrolipoyllysine + Thiamin diphosphate (R03270, EC 1.2.4.1). Catalysed by pyruvate dehydrogenase E1 component: aceE.
(3) [Dihydrolipoyllysine-residue acetyltransferase] S-acetyldihydrolipoyllysine => Acetyl-CoA + Enzyme N6-(dihydrolipoyl)lysine. Acetyl-CoA + Enzyme N6-(dihydrolipoyl)lysine <=> CoA + [Dihydrolipoyllysine-residue acetyltransferase] S-acetyldihydrolipoyllysine (R02569, EC 2.3.1.12). Catalysed by pyruvate dehydrogenase E2 component (dihydrolipoyllysine-residue acetyltransferase): aceF (ECUMN_0112).
- Alternative to steps 1-3: Pyruvate => Acetyl-CoA. Pyruvate + CoA + NAD+ <=> Acetyl-CoA + CO2 + NADH + H+ (R00209, EC 1.2.1.104). Catalysed by pyruvate dehydrogenase E1 component: aceE; dihydrolipoyl dehydrogenase: lpd (ECUMN_0113); pyruvate dehydrogenase E2 component (dihydrolipoyllysine-residue acetyltransferase): aceF. Alternatively: 2 Reduced ferredoxin + Acetyl-CoA + CO2 + 2 H+ <=> 2 Oxidized ferredoxin + Pyruvate + CoA (R01196, EC 1.2.7.1). Catalysed by pyruvate-ferredoxin/flavodoxin oxidoreductase: ydbK (ECUMN_1644). Alternatively: Pyruvate + CoA + Oxidized flavodoxin <=> Acetyl-CoA + CO2 + Reduced flavodoxin (R10866, EC 1.2.8.1). Catalysed by pyruvate-ferredoxin/flavodoxin oxidoreductase: ydbK.
(4) Enzyme N6-(dihydrolipoyl)lysine <=> Enzyme N6-(lipoyl)lysine. Enzyme N6-(dihydrolipoyl)lysine + NAD+ <=> Enzyme N6-(lipoyl)lysine + NADH + H+ (R07618, EC 1.8.1.4). Catalysed by dihydrolipoyl dehydrogenase: lpd.

## Reaction sequence 2
(1) Octanoyl-[acp] => [Lipoyl-carrier protein E2]-N6-octanoyl-L-lysine. Octanoyl-[acp] + Lipoyl-carrier protein E2 <=> [Lipoyl-carrier protein E2]-N6-octanoyl-L-lysine + Acyl-carrier protein (R12427, EC 2.3.1.181). Catalysed by lipoyl(octanoyl) transferase: lipB (ECUMN_0723).
(2) [Lipoyl-carrier protein E2]-N6-octanoyl-L-lysine => Enzyme N6-(dihydrolipoyl)lysine. [Lipoyl-carrier protein E2]-N6-octanoyl-L-lysine + [Fe-S] cluster scaffold protein carrying a [4Fe-4S]2+ cluster + 2 S-Adenosyl-L-methionine + 2 Reduced [2Fe-2S] ferredoxin + 8 H+ <=> Enzyme N6-(dihydrolipoyl)lysine + [Fe-S] cluster scaffold protein + 2 Hydrogen sulfide + 4 Fe2+ + 2 L-Methionine + 2 5'-Deoxyadenosine + 2 Oxidized [2Fe-2S] ferredoxin (R12423, EC 2.8.1.8). Catalysed by lipoyl synthase: lipA (ECUMN_0720).
(3) From the substrate of step 1: Octanoyl-[acp] => [Glycine cleavage system H]-N6-octanoyl-L-lysine. Octanoyl-[acp] + Glycine cleavage system H <=> [Glycine cleavage system H]-N6-octanoyl-L-lysine + Acyl-carrier protein (R12428, EC 2.3.1.181). Catalysed by lipoyl(octanoyl) transferase: lipB.
(4) [Glycine cleavage system H]-N6-octanoyl-L-lysine => Dihydrolipoylprotein. [Glycine cleavage system H]-N6-octanoyl-L-lysine + [Fe-S] cluster scaffold protein carrying a [4Fe-4S]2+ cluster + 2 S-Adenosyl-L-methionine + 2 Reduced [2Fe-2S] ferredoxin + 8 H+ <=> Dihydrolipoylprotein + [Fe-S] cluster scaffold protein + 2 Hydrogen sulfide + 4 Fe2+ + 2 L-Methionine + 2 5'-Deoxyadenosine + 2 Oxidized [2Fe-2S] ferredoxin (R12424, EC 2.8.1.8). Catalysed by lipoyl synthase: lipA.

## Reaction sequence 3
(1) Glycine + Lipoylprotein <=> [Protein]-S8-aminomethyldihydrolipoyllysine + CO2 (R03425, EC 1.4.4.2). Catalysed by glycine cleavage system P protein (glycine dehydrogenase): gcvP (ECUMN_3244).
(2) [Protein]-S8-aminomethyldihydrolipoyllysine + Tetrahydrofolate <=> Dihydrolipoylprotein + 5,10-Methylenetetrahydrofolate + Ammonia (R04125, EC 2.1.2.10). Catalysed by glycine cleavage system T protein (aminomethyltransferase): gcvT (ECUMN_3246).
(3) Dihydrolipoylprotein <=> Lipoylprotein. Dihydrolipoylprotein + NAD+ <=> Lipoylprotein + NADH + H+ (R03815, EC 1.8.1.4). Catalysed by dihydrolipoyl dehydrogenase: lpd.
(4) From the substrate of step 2: Glycine + Tetrahydrofolate => Ammonia + 5,10-Methylenetetrahydrofolate. Glycine + Tetrahydrofolate + NAD+ <=> 5,10-Methylenetetrahydrofolate + Ammonia + CO2 + NADH + H+ (R01221, EC 1.4.1.27). Catalysed by glycine cleavage system P protein (glycine dehydrogenase): gcvP; dihydrolipoyl dehydrogenase: lpd; glycine cleavage system T protein (aminomethyltransferase): gcvT; glycine cleavage system H protein: gcvH (ECUMN_3245).

## Further reactions
- 2-Oxoglutarate + Thiamin diphosphate => 3-Carboxy-1-hydroxypropyl-ThPP. 2-Oxoglutarate + Thiamin diphosphate <=> 3-Carboxy-1-hydroxypropyl-ThPP + CO2 (R00621, EC 1.2.4.2). Catalysed by 2-oxoglutarate dehydrogenase E1 component: sucA (ECUMN_0803).
- 3-Carboxy-1-hydroxypropyl-ThPP + Enzyme N6-(lipoyl)lysine <=> [Dihydrolipoyllysine-residue succinyltransferase] S-succinyldihydrolipoyllysine + Thiamin diphosphate (R03316, EC 1.2.4.2). Catalysed by 2-oxoglutarate dehydrogenase E1 component: sucA.
- [Dihydrolipoyllysine-residue succinyltransferase] S-glutaryldihydrolipoyllysine => Enzyme N6-(dihydrolipoyl)lysine + Glutaryl-CoA. Glutaryl-CoA + Enzyme N6-(dihydrolipoyl)lysine <=> CoA + [Dihydrolipoyllysine-residue succinyltransferase] S-glutaryldihydrolipoyllysine (R02571, EC 2.3.1.61). Catalysed by 2-oxoglutarate dehydrogenase E2 component (dihydrolipoamide succinyltransferase): sucB (ECUMN_0804).
- [Dihydrolipoyllysine-residue succinyltransferase] S-succinyldihydrolipoyllysine => Succinyl-CoA + Enzyme N6-(dihydrolipoyl)lysine. Succinyl-CoA + Enzyme N6-(dihydrolipoyl)lysine <=> CoA + [Dihydrolipoyllysine-residue succinyltransferase] S-succinyldihydrolipoyllysine (R02570, EC 2.3.1.61). Catalysed by 2-oxoglutarate dehydrogenase E2 component (dihydrolipoamide succinyltransferase): sucB.
- (R)-Lipoate => Lipoyl-AMP. ATP + (R)-Lipoate <=> Diphosphate + Lipoyl-AMP (R07770, EC 6.3.1.20). Catalysed by lipoate---protein ligase: lplA (ECUMN_5010).
- Octanoic acid => [Lipoyl-carrier protein E2]-N6-octanoyl-L-lysine. ATP + Octanoic acid + Lipoyl-carrier protein E2 <=> [Lipoyl-carrier protein E2]-N6-octanoyl-L-lysine + AMP + Diphosphate (R12429, EC 6.3.1.20). Catalysed by lipoate---protein ligase: lplA.
- (R)-Lipoate => Lipoylprotein. ATP + (R)-Lipoate + Glycine cleavage system H <=> Lipoylprotein + AMP + Diphosphate (R12433, EC 6.3.1.20). Catalysed by lipoate---protein ligase: lplA.
- Dihydrolipoate => Dihydrolipoyl-AMP. ATP + Dihydrolipoate <=> Dihydrolipoyl-AMP + Diphosphate (R12434). Catalysed by lipoate---protein ligase: lplA.
- (R)-Lipoate => Enzyme N6-(lipoyl)lysine. ATP + (R)-Lipoate + Lipoyl-carrier protein E2 <=> Enzyme N6-(lipoyl)lysine + AMP + Diphosphate (R12449, EC 6.3.1.20). Catalysed by lipoate---protein ligase: lplA.

This pathway is Lipoic acid metabolism - Escherichia coli O17:K52:H18 UMN026 (ExPEC).
KEGG pathway eum00785
Class: Metabolism > Metabolism of cofactors and vitamins

## Modules complete in this genome
- Glycine cleavage system (M00621)
- Pyruvate oxidation, pyruvate => acetyl-CoA (M00307)
- Lipoic acid biosynthesis, plants and bacteria, octanoyl-ACP => dihydrolipoyl-E2/H (M00881)
